Glycolysis / Gluconeogenesis in an organism or community that the file does not name
Subsystem of SRR9222296.asm1 (Gibbons-Lab/2021_microbiome_course_data), a genome-scale metabolic model of an organism or community that the file does not name. It holds 30 reactions and 43 genes.
The model file names no subsystems; reactions are grouped by the subsystem or pathway that their identifiers have in BiGG, VMH, KEGG or MetaCyc, so a group may be only a fragment of its pathway.

reaction | equation | compartment | EC | gene rule | PMID
6PHBG: 6-phospho-beta-glucosidase | H2O + Salicin 6-phosphate <-> 2-(Hydroxymethyl)phenol + D-Glucose 6-phosphate | cytosol | 3.2.1.86 | k79_52_105 | -
G6PP: Glucose-6-phosphate phosphatase | D-Glucose 6-phosphate + H2O -> D-Glucose + Phosphate | cytosol | 3.1.3.58, 3.1.3.9 | k79_109_8 or k79_123_78 or k79_2_32 | -
GALM1: Aldose 1-epimerase (glucose) | D-Glucose (glc__bD_c) <-> D-Glucose (glc__D_c) | cytosol | - | k79_56_52 | -
GalMr_2 | Alpha D-glucose <-> D-Glucose | cytosol | - | k79_0_8 | -
HEX1: Hexokinase (D-glucose:ATP) | ATP + D-Glucose -> ADP + D-Glucose 6-phosphate + H+ | cytosol | 2.7.1.1, 2.7.1.2 | k79_105_13 or k79_22_95 or k79_2_32 or k79_96_24 | -
PGI: Glucose-6-phosphate isomerase | D-Glucose 6-phosphate <-> D-Fructose 6-phosphate | cytosol | 5.3.1.9 | k79_12_21 | -
G6PI3: Glucose 6 phosphate isomerase | Beta D glucose 6 phosphate <-> D-Fructose 6-phosphate | cytosol | 5.3.1.9 | k79_12_21 | -
PFK: Phosphofructokinase | ATP + D-Fructose 6-phosphate -> ADP + D-Fructose 1,6-bisphosphate + H+ | cytosol | 2.7.1.11 | k79_94_47 or k79_96_84 | -
FBA: Fructose-bisphosphate aldolase | D-Fructose 1,6-bisphosphate <-> Dihydroxyacetone phosphate + Glyceraldehyde 3-phosphate | cytosol | 4.1.2.13 | k79_104_23 or k79_22_13 | -
TPI: Triose-phosphate isomerase | Dihydroxyacetone phosphate <-> Glyceraldehyde 3-phosphate | cytosol | 5.3.1.1 | k79_118_45 or k79_73_87 or k79_73_88 | -
GAPD: Glyceraldehyde-3-phosphate dehydrogenase | Glyceraldehyde 3-phosphate + NAD+ + Phosphate <-> 3-Phospho-D-glyceroyl phosphate + H+ + NADH | cytosol | 1.2.1.12, 1.2.1.59 | k79_73_85 | -
GAPDi_nadp: Glyceraldehyde-3-phosphate dehydrogenase (NAD(P)+) (phosphorylating) | 3-Phospho-D-glyceroyl phosphate + H+ + NADPH -> Glyceraldehyde 3-phosphate + NADP+ + Phosphate | cytosol | 1.2.1.13, 1.2.1.59 | k79_73_85 | -
PGK: Phosphoglycerate kinase | 3-Phospho-D-glycerate + ATP <-> 3-Phospho-D-glyceroyl phosphate + ADP | cytosol | 2.7.2.3 | k79_73_87 | -
FBP: Fructose-bisphosphatase | D-Fructose 1,6-bisphosphate + H2O -> D-Fructose 6-phosphate + Phosphate | cytosol | 3.1.3.11 | k79_37_52 or k79_73_2 or k79_79_37 | -
PGI1c: Glucose-6-phosphateisomerase,glycosome | Alpha-D-glucose 6 phosphate <-> D-Fructose 6-phosphate | cytosol | - | k79_12_21 | -
ALCD2y: Alcohol dehydrogenase (ethanol, NADP) | Ethanol + NADP+ <-> Acetaldehyde + H+ + NADPH | cytosol | 1.1.1.1, 1.1.1.184, 1.1.1.2, 1.1.1.21, 1.1.1.71 | k79_52_102 | -
ENO: Enolase | D-Glycerate 2-phosphate <-> H2O + Phosphoenolpyruvate | cytosol | 4.2.1.11 | k79_117_27 | -
PYK: Pyruvate kinase | ADP + H+ + Phosphoenolpyruvate -> ATP + Pyruvate | cytosol | 2.7.1.40 | k79_73_227 or k79_96_83 | -
LDH_L: L-lactate dehydrogenase | L-Lactate + NAD+ <-> H+ + NADH + Pyruvate | cytosol | 1.1.1.27 | k79_22_94 or k79_52_33 or k79_52_73 | -
PDH: Pyruvate dehydrogenase | CoA + NAD+ + Pyruvate -> Acetyl-CoA + CO2 + NADH | cytosol | 1.2.1.51, 1.2.4.1, 1.8.1.4, 2.3.1.12 | k79_56_43 or k79_73_173 | -
POR_syn: Pyruvate-ferredoxin oxidoreductase | CoA + 2 Oxidized ferredoxin + Pyruvate -> Acetyl-CoA + CO2 + 2 Reduced ferredoxin + H+ | cytosol | 1.2.7.1, 1.2.7.11 | k79_108_103 | -
PPS: Phosphoenolpyruvate synthase | ATP + H2O + Pyruvate -> AMP + 2 H+ + Phosphoenolpyruvate + Phosphate | cytosol | 2.7.9.2 | k79_96_73 | -
G1PP: Glucose-1-phosphatase | D-Glucose 1-phosphate + H2O -> D-Glucose + Phosphate | cytosol | 3.1.3.10 | k79_79_37 | -
G1PPpp: Glucose-1-phosphatase | D-Glucose 1-phosphate + H2O -> D-Glucose + Phosphate | periplasm | 3.1.3.10 | k79_101_72 | -
GLGC: Glucose-1-phosphate adenylyltransferase | ATP + D-Glucose 1-phosphate + H+ -> ADPglucose + Diphosphate | cytosol | 2.7.7.27 | k79_108_102 or k79_41_32 or k79_56_18 or k79_56_19 | -
GLUKA_1: Glucokinase/hexokinase (glc-A) | ATP + Alpha D-glucose -> ADP + Alpha-D-glucose 6 phosphate + H+ | cytosol | - | k79_2_32 or k79_96_24 | -
PGCM: Phosphoglucomutase | D-Glucose 1-phosphate <-> Alpha-D-glucose 6 phosphate | cytosol | 5.4.2.2, 5.4.2.5 | k79_0_9 | -
PGM: Phosphoglycerate mutase | D-Glycerate 2-phosphate <-> 3-Phospho-D-glycerate | cytosol | 5.4.2.1, 5.4.2.11, 5.4.2.12 | k79_117_26 or k79_98_4 | -
GLBRAN2: 1,4-alpha-glucan branching enzyme (glycogen -> bglycogen) | Glycogen C6H10O5 -> Branching glycogen | cytosol | 2.4.1.18 | k79_108_121 or k79_56_20 | -
GLDBRAN2: Glycogen debranching enzyme (bglycogen -> glycogen) | Branching glycogen -> Glycogen C6H10O5 | cytosol | 2.4.1.18 | k79_108_121 or k79_98_66 | -

Genes: k79_52_105, k79_52_102, k79_117_27, k79_104_23, k79_22_13, k79_37_52, k79_73_2, k79_79_37, k79_101_72, k79_12_21, k79_109_8, k79_123_78, k79_2_32, k79_56_52, k79_73_85, k79_108_121, k79_56_20, k79_98_66, k79_108_102, k79_41_32, k79_56_18, k79_56_19, k79_96_24, k79_0_8, k79_105_13, k79_22_95, k79_22_94, k79_52_33, k79_52_73, k79_56_43, k79_73_173, k79_94_47, k79_96_84, k79_0_9, k79_73_87, k79_117_26, k79_98_4, k79_108_103, k79_96_73, k79_73_227, k79_96_83, k79_118_45, k79_73_88